Cardiolipin Biosynthesis CL(8:0/13:0/a-17:0/18:2(9Z,11Z)) (SMP0228706)

Organism: Homo sapiens
Category: Metabolite Pathway / Metabolic

Description
Cardiolipin (CL) is an important component of the inner mitochondrial membrane where it constitutes about 20% of the total lipid composition. It is essential for the optimal function of numerous enzymes that are involved in mitochondrial energy metabolism (Wikipedia). Cardiolipin biosynthesis occurs mainly in the mitochondria, but there also exists an alternative synthesis route for CDP-diacylglycerol that takes place in the endoplasmic reticulum. This second route may supplement this pathway. All membrane-localized enzymes are coloured dark green in the image. First, dihydroxyacetone phosphate (or glycerone phosphate) from glycolysis is used by the cytosolic enzyme glycerol-3-phosphate dehydrogenase [NAD(+)] to synthesize sn-glycerol 3-phosphate. Second, the mitochondrial outer membrane enzyme glycerol-3-phosphate acyltransferase esterifies an acyl-group to the sn-1 position of sn-glycerol 3-phosphate to form 1-acyl-sn-glycerol 3-phosphate (lysophosphatidic acid or LPA). Third, the enzyme 1-acyl-sn-glycerol-3-phosphate acyltransferase converts LPA into phosphatidic acid (PA or 1,2-diacyl-sn-glycerol 3-phosphate) by esterifying an acyl-group to the sn-2 position of the glycerol backbone. PA is then transferred to the inner mitochondrial membrane to continue cardiolipin synthesis. Fourth, magnesium-dependent phosphatidate cytidylyltransferase catalyzes the conversion of PA into CDP-diacylglycerol. Fifth, CDP-diacylglycerol--glycerol-3-phosphate 3-phosphatidyltransferase synthesizes phosphatidylglycerophosphate (PGP). Sixth, phosphatidylglycerophosphatase and protein-tyrosine phosphatase dephosphorylates PGP to form phosphatidylglycerol (PG). Last, cardiolipin synthase catalyzes the synthesis of cardiolipin by transferring a phosphatidyl group from a second CDP-diacylglycerol to PG. It requires a divalent metal cation cofactor.

Reactions among these elements
1. Dihydroxyacetone phosphate + NADH => Glycerol 3-phosphate + NAD; catalyst: Glycerol-3-phosphate dehydrogenase [NAD(+)], cytoplasmic (GPD1)
2. Octanoyl-CoA + Glycerol 3-phosphate => Coenzyme A + LysoPA(8:0/0:0); catalyst: Glycerol-3-phosphate acyltransferase (GPAM)
3. LysoPA(8:0/0:0) + Tridecanoyl-CoA => Coenzyme A + PA(8:0/13:0); catalyst: 1-Acyl-sn-glycerol-3-phosphate acyltransferase epsilon

Proteins
Glycerol-3-phosphate dehydrogenase [NAD(+)], cytoplasmic (GPD1, P21695); 1-Acyl-sn-glycerol-3-phosphate acyltransferase epsilon (AGPAT5, Q9NUQ2); Phosphatidate cytidylyltransferase 2 (CDS2, O95674); CDP-diacylglycerol--glycerol-3-phosphate 3-phosphatidyltransferase, mitochondrial (PGS1, Q32NB8); Phosphatidylglycerophosphatase and protein-tyrosine phosphatase 1 (PTPMT1, Q8WUK0); Cardiolipin synthase (CRLS1, Q9UJA2); Glycerol-3-phosphate acyltransferase

Genes in the diagram
GPAM

Metabolites
CDP-DG(a-17:0/18:2(9Z,11Z)); Coenzyme A; Cytidine monophosphate; Cytidine triphosphate; Dihydroxyacetone phosphate; Glycerol 3-phosphate; Hydrogen Ion; LysoPA(8:0/0:0); NAD; NADH; Octanoyl-CoA; PA(8:0/13:0); PG(16:0/16:0); Phosphate; Pyrophosphate; Tridecanoyl-CoA; Water

References
PMID 16678169, PMID 21173190, PMID 22409430, PMID 18238778, PMID 16460752, PMID 24549054, PMID 7772607, PMID 14702039, PMID 17974005